SRR9220135.asm1 (Gibbons-Lab/2021_microbiome_course_data): TCA cycle
Organism: an organism or community that the file does not name
4 reactions and 7 genes.
The model file names no subsystems; reactions are grouped by the subsystem or pathway that their identifiers have in BiGG, VMH, KEGG or MetaCyc, so a group may be only a fragment of its pathway.

1. FRD5, EC 1.3.99.1
   Fumarate + Menaquinol 6 -> Menaquinone 6 + Succinate  (cytosol)
   Genes: k141_47_46

2. Pyruvate carboxylase, EC 6.4.1.1
   ATP + Bicarbonate + Pyruvate -> ADP + H+ + Oxaloacetate + Phosphate  (cytosol)
   Genes: k141_162_19 or k141_162_20

3. Pyruvate dehydrogenase (dihydrolipoamide dehydrogenase) reversible, EC 1.8.1.4
   Dihydrolipoamide + Nicotinamide adenine dinucleotide -> H+ + Lipoamide + Nicotinamide adenine dinucleotide - reduced  (cytosol)
   Genes: k141_221_3 or k141_245_36 or k141_285_21

4. Oxoglutarate dehydrogenase (lipoamide), EC 1.2.4.2
   2-Oxoglutarate + H+ + Lipoamide <-> CO2 + S Succinyldihydrolipoamide  (cytosol)
   Genes: k141_214_29